Methylacidiphylum fumariolicum Pic - GEMv1.0.2 (cristalzucsd/Methylacidiphilum_fumariolicum): Folate Metabolism
Organism: an organism or community that the file does not name
7 reactions and 7 genes.
The model file names no subsystems; reactions are grouped by the subsystem or pathway that their identifiers have in BiGG, VMH, KEGG or MetaCyc, so a group may be only a fragment of its pathway.

reaction | equation | compartment | EC | gene rule | PMID
5 10 methylenetetrahydrofolatereductase  NADPH | NADP+ + 5-methyltetrahydrofolate mono-L-glutamate ⇌ 5,10-methylenetetrahydrofolate mono-L-glutamate + NADPH + H+ | cytosol | 1.5.1.20 | KZZ20_RS03580 | -
Methylenetetrahydrofolate dehydrogenase (NADP) | 5,10-methylenetetrahydrofolate mono-L-glutamate + NADP+ ⇌ NADPH + 5,10-methenyl-THF mono-L-glutamate | cytosol | 1.5.1.5 | KZZ20_RS02885 | -
Methenyltetrahydrofolate cyclohydrolase | H2O + 5,10-methenyl-THF mono-L-glutamate ⇌ 10-formyl-THF mono-L-glutamate + H+ | cytosol | 3.5.4.9 | KZZ20_RS02885 | -
Formyltetrahydrofolate deformylase | 10-formyl-THF mono-L-glutamate + H2O → formate + H+ + a tetrahydrofolate | cytosol | 3.5.1.10 | - | -
Glycine Cleavage System | glycine + NAD+ + a tetrahydrofolate → ammonium + CO2 + 5,10-methylenetetrahydrofolate mono-L-glutamate + NADH | cytosol | 1.4.1.27 | gcvT [KZZ20_RS04700] or gcvH [KZZ20_RS04705] | -
Formate-tetrahydrofolate ligase | 10-formyl-THF mono-L-glutamate + ADP + phosphate → ATP + formate + a tetrahydrofolate | cytosol | 6.3.4.3 | KZZ20_RS01535 | -
Glycolaldehyde dehydrogenase | glycolaldehyde + NAD+ + H2O ⇌ glycolate + NADH + 2 H+ | cytosol | 1.2.1.21 | KZZ20_RS10905 or KZZ20_RS10905 or KZZ20_RS07550 | -